Xylene degradation in Shewanella loihica (strain ATCC BAA-1088 / PV-4)
Subsystem of Path2Models BMID000000140470, a genome-scale metabolic model of Shewanella loihica (strain ATCC BAA-1088 / PV-4). It holds 3 reactions and 3 genes.
The model assigns no subsystems; reactions are grouped by the KEGG pathway of their KEGG reaction, so a group may be only a fragment of its pathway. Arrows are two-way because the pipeline did not curate directions.

- H(+) + NADH(2-) + acetyl-CoA(4-) ⇌ CoA + acetaldehyde + NAD(+) in the intracellular. acetaldehyde:NAD+ oxidoreductase (CoA-acetylating) (EC 1.2.1.10), encoded by Shew_1910 or MetaCyc_GHQJ_2449_MONOMER or MetaCyc_GHQJ_3208_MONOMER. KEGG R00228.
- 2-Hydroxy-cis-hex-2,4-dienoate + H2O ⇌ 4-hydroxy-2-oxohexanoate in the intracellular. R05297 (EC 4.2.1.132, 4.2.1.80), no gene assigned. KEGG R05297, R05864.
- pyruvate + propanal ⇌ 4-hydroxy-2-oxohexanoate in the intracellular. R05298 (EC 4.1.3.-, 4.1.3.39), no gene assigned. KEGG R05298.